Path2Models BMID000000142090: Carbon fixation in photosynthetic organisms
Organism: Ralstonia solanacearum (strain Po82)
19 reactions and 15 genes.
The model assigns no subsystems; reactions are grouped by the KEGG pathway of their KEGG reaction, so a group may be only a fragment of its pathway. Arrows are two-way because the pipeline did not curate directions.

reaction | equation | compartment | EC | gene rule | PMID
D-fructose-1,6-bisphosphate D-glyceraldehyde-3-phosphate-lyase (glycerone-phosphate-forming) | D-fructofuranose 1,6-bisphosphate(4-) <-> D-glyceraldehyde 3-phosphate + glycerone phosphate | intracellular | 4.1.2.13 | RSPO_c02790 | -
D-glyceraldehyde-3-phosphate:NAD+ oxidoreductase (phosphorylating) | H(+) + NADH(2-) + 3-phosphonato-D-glyceroyl phosphate(4-) <-> D-glyceraldehyde 3-phosphate + NAD(+) + phosphate | intracellular | 1.2.1.12, 1.2.1.13, 1.2.1.59 | RSPO_c00750 | -
D-glyceraldehyde-3-phosphate aldose-ketose-isomerase | glycerone phosphate <-> D-glyceraldehyde 3-phosphate | intracellular | 5.3.1.1 | RSPO_c01370 | -
Sedoheptulose-7-phosphate:D-glyceraldehyde-3-phosphate glycolaldehyde transferase | sedoheptulose 7-phosphate(2-) + D-glyceraldehyde 3-phosphate <-> D-xylulose 5-phosphate(2-) + D-ribose 5-phosphate | intracellular | 2.2.1.1 | RSPO_c00749 | -
D-ribose-5-phosphate aldose-ketose-isomerase | D-ribulose 5-phosphate(2-) <-> D-ribose 5-phosphate | intracellular | 5.3.1.20, 5.3.1.6 | RSPO_c02136 | -
D-Ribulose-5-phosphate 3-epimerase | D-xylulose 5-phosphate(2-) <-> D-ribulose 5-phosphate(2-) | intracellular | 5.1.3.1 | RSPO_c00629 | -
D-Fructose 6-phosphate:D-glyceraldehyde-3-phosphate glycolaldehyde transferase | D-xylulose 5-phosphate(2-) + D-erythrose 4-phosphate(2-) <-> D-glyceraldehyde 3-phosphate + beta-D-fructofuranose 6-phosphate(2-) | intracellular | 2.2.1.1 | RSPO_c00749 | -
D-glyceraldehyde-3-phosphate:NADP+ oxidoreductase (phosphorylating) | H(+) + 3-phosphonato-D-glyceroyl phosphate(4-) + NADPH <-> NADP(+) + D-glyceraldehyde 3-phosphate + phosphate | intracellular | 1.2.1.13, 1.2.1.59 | RSPO_c00750 | -
(S)-Malate:NADP+ oxidoreductase(oxaloacetate-decarboxylating) | CO(2) + pyruvate + NADPH <-> NADP(+) + (S)-malate | intracellular | 1.1.1.38, 1.1.1.39, 1.1.1.40, 4.1.1.3 | RSPO_c00743 or RSPO_c01312 | -
(S)-malate:NAD+ oxidoreductase | H(+) + NADH(2-) + oxaloacetate <-> NAD(+) + (S)-malate | intracellular | 1.1.1.299, 1.1.1.37, 1.1.1.38 | RSPO_c01440 | -
(S)-malate:NAD+ oxidoreductase (decarboxylating) | NAD(+) + (S)-malate <-> NADH(2-) + CO(2) + pyruvate | intracellular | 1.1.1.38, 1.1.1.39, 1.1.1.40, 4.1.1.3 | RSPO_c00743 or RSPO_c01312 | -
phosphate:oxaloacetate carboxy-lyase (adding phosphate;phosphoenolpyruvate-forming) | H(+) + oxaloacetate + phosphate <-> CO(2) + H2O + phosphoenolpyruvate | intracellular | 4.1.1.31 | RSPO_c01097 or RSPO_c03347 | -
ATP:oxaloacetate carboxy-lyase (transphosphorylating;phosphoenolpyruvate-forming) | CO(2) + ADP + phosphoenolpyruvate <-> ATP + oxaloacetate | intracellular | 4.1.1.49 | RSPO_c01097 or RSPO_c03347 | -
L-Aspartate:2-oxoglutarate aminotransferase | oxaloacetate + L-glutamate <-> 2-oxoglutarate + L-aspartate(1-) | intracellular | 2.6.1.1 | RSPO_m00774 or RSPO_c02030 | -
L-Alanine:2-oxoglutarate aminotransferase | pyruvate + L-glutamate <-> 2-oxoglutarate + L-alanine zwitterion | intracellular | 2.6.1.2 | RSPO_c02030 or RSPO_m00774 | -
(S)-malate:NADP+ oxidoreductase | H(+) + oxaloacetate + NADPH <-> NADP(+) + (S)-malate | intracellular | 1.1.1.299, 1.1.1.82 | RSPO_c01440 | -
D-Fructose-1,6-bisphosphate 1-phosphohydrolase | H2O + D-fructofuranose 1,6-bisphosphate(4-) <-> beta-D-fructofuranose 6-phosphate(2-) + phosphate | intracellular | 3.1.3.11 | RSPO_c01309 | -
Sedoheptulose 1,7-bisphosphate D-glyceraldehyde-3-phosphate-lyase | D-erythrose 4-phosphate(2-) + glycerone phosphate <-> sedoheptulose 1,7-bisphosphate(4-) | intracellular | 4.1.2.-, 4.1.2.13 | RSPO_c02790 | -
ATP:3-phospho-D-glycerate 1-phosphotransferase | 3-phosphonato-D-glyceroyl phosphate(4-) + ADP <-> 3-phospho-D-glycerate + ATP | intracellular | 2.7.2.3 | RSPO_c02792 | -

Genes: RSPO_c02790, RSPO_c00750, RSPO_c01370, RSPO_c01309, RSPO_c02792, RSPO_c01440, RSPO_c00749, RSPO_c02136, RSPO_c00629, RSPO_m00774, RSPO_c02030, RSPO_c01097, RSPO_c03347, RSPO_c00743, RSPO_c01312